SRR9220645.asm1 (Gibbons-Lab/2021_microbiome_course_data): Reactions with no subsystem
Organism: an organism or community that the file does not name
44 reactions and 32 genes.

- NADH + Phenylacetaldehyde ⇌ NAD+ + Phenylethyl alcohol in the cytosol. Aryl alcohol dehydrogenase, no gene assigned.
- 3'-Phosphoadenylylselenate + Reduced thioredoxin → 2 H+ + Adenosine 3',5'-bisphosphate + Selenite + Oxidized thioredoxin in the cytosol. Phosphoadenylyl selenate reductase  thioredoxin, encoded by k141_158_19.
- 5-amino-1-(5-phospho-D-ribosyl)imidazole + ATP + CO2 + H2O → 5-Carboxyamino-1-(5-phospho-D-ribosyl)imidazole + ADP + 2 H+ + Phosphate in the cytosol. Phosphoribosylaminoimidazole carboxylase, encoded by k141_144_73.
- 5-Carboxyamino-1-(5-phospho-D-ribosyl)imidazole → 5-amino-1-(5-phospho-D-ribosyl)imidazole-4-carboxylate in the cytosol. Phosphoribosylaminoimidazole carboxymutase, encoded by k141_144_74.
- Chorismate + Ammonia → Anthranilate + H2O + Pyruvate in the cytosol. Anthranilate synthase (NH3), encoded by k141_155_22 and k141_155_23.
- 2 H+ + Pyruvate + Thiamine diphosphate → 2-(alpha-Hydroxyethyl)thiamine diphosphate + CO2 in the cytosol. Pyruvate acetaldehydetransferase (decarboxylating), encoded by k141_15_8.
- 2-(alpha-Hydroxyethyl)thiamine diphosphate + 2-Oxobutanoate → (S)-2-Aceto-2-hydroxybutanoate + H+ + Thiamine diphosphate in the cytosol. 2-aceto-2-hydroxybutanoate synthase, encoded by k141_15_8.
- 2-(alpha-Hydroxyethyl)thiamine diphosphate ⇌ Acetaldehyde + Thiamine diphosphate in the cytosol. PDC, no gene assigned.
- 0.000223 10-Formyltetrahydrofolate + 0.513689 L-Alanine + 0.000223 S-Adenosyl-L-methionine + 0.295792 L-Arginine + 0.241055 L-Asparagine + 0.241055 L-Aspartate + 54.1248 ATP + 0.005205 Calcium + 0.005205 Chloride + 0.000576 CoA + 0.0001 Co2+ + 0.133508 CTP + 0.000709 Copper + 0.09158 L-Cysteine + 0.026166 DATP + 0.027017 DCTP + 0.027017 DGTP + 0.026166 DTTP + 0.000223 FAD + 0.006715 Fe2+ + 0.007808 Iron (Fe3+) + 0.26316 L-Glutamine + 0.26316 L-Glutamate + 0.612638 Glycine + 0.215096 GTP + 48.6015 H2O + 0.094738 L-Histidine + 0.290529 L-Isoleucine + 0.195193 Potassium + 0.450531 L-Leucine + 0.343161 L-Lysine + 0.153686 L-Methionine + 0.008675 Magnesium + 0.000223 5,10-Methylenetetrahydrofolate + 0.000691 Manganese + 0.0001 Menaquinol 8 + 0.001831 NAD+ + 0.000447 NADP+ + 0.185265 L-Phenylalanine + 0.221055 L-Proline + 0.000223 Pyridoxal 5'-phosphate + 0.000223 Riboflavin C17H20N4O6 + 0.215792 L-Serine + 0.004338 Sulfate + 0.000223 5,6,7,8-Tetrahydrofolate + 0.000223 Thiamine diphosphate + 0.253687 L-Threonine + 0.056843 L-Tryptophan + 0.137896 L-Tyrosine + 0.1 Undecaprenyl-diphospho-N-acetylmuramoyl-(N-acetylglucosamine)-L-ala-D-glu-meso-2,6-diaminopimeloyl-D-ala-D-ala + 0.144104 UTP + 0.423162 L-Valine + 0.000341 Zinc → 53.95 ADP + 53.95 H+ + 53.9457 Phosphate + 0.773903 Diphosphate in the cytosol. Biomass reaction, no gene assigned.
- 2-(alpha-Hydroxyethyl)thiamine diphosphate + Pyruvate → (S)-2-Acetolactate + H+ + Thiamine diphosphate in the cytosol. Acetolactate synthase, encoded by k141_15_8.
- L-Arginine + H2O → L-Citrulline + H+ + Ammonia in the cytosol. Arginine deiminase, encoded by k141_99_37.
- L-Aspartate + H2O + O2 → Hydrogen peroxide + H+ + Ammonia + Oxaloacetate in the cytosol. L-aspartate oxidase (deaminating; oxaloacetate), encoded by k141_122_39.
- ATP + CO2 + Ammonia → ADP + Carbamoyl phosphate + H+ in the cytosol. Carbamate kinase, encoded by k141_99_35.
- ATP + Ammonia + UTP → ADP + CTP + H+ + Phosphate in the cytosol. CTP synthase (NH3), encoded by k141_81_9.
- L-Cysteine + H+ + NADPH → L-Alanine + Hydrogen sulfide + NADP+ in the cytosol. Cysteine lyase (nadph), encoded by k141_177_3.
- DCMP + H2O → DUMP + Ammonia in the cytosol. DCMP deaminase, encoded by k141_144_34.
- Dihydromonapterin + H+ + NADH → NAD+ + Tetrahydromonapterin in the cytosol. Dihydromonapterin reductase, encoded by k141_196_17.
- 1,4-Dihydroxy-2-naphthoate + NAD+ + All-trans-Octaprenyl diphosphate → 2-Demethylmenaquinone 8 + CO2 + NADH + Diphosphate in the cytosol. 1 4 dihydroxy 2 naphthoate octaprenyltransferase, encoded by k141_173_23.
- N2-Formyl-N1-(5-phospho-D-ribosyl)glycinamide + 2 H+ + 5,6,7,8-Tetrahydrofolate → N1-(5-Phospho-D-ribosyl)glycinamide + H2O + 5,10-Methenyltetrahydrofolate in the cytosol. FGFT, encoded by k141_144_64.
- Fumarate + H+ + NADH → NAD+ + Succinate in the cytosol. Fumarate reductase NADH, encoded by k141_117_16.
- D-Galactose ⇌ Alpha D galactose in the cytosol. Aldose 1 epimerase, encoded by k141_218_21.
- Alpha D galactose + ATP → ADP + Alpha-D-Galactose 1-phosphate + H+ in the cytosol. Galactokinase, encoded by k141_218_22.
- ATP + L-Glutamate + Ammonia → ADP + L-Glutamine + Phosphate in the cytosol. Glutamine synthetase, encoded by k141_81_8.
- ATP + L-Glutamate + TRNA (Glu) → AMP + L-Glutamyl-tRNA(Glu) + Diphosphate in the cytosol. Glutamyl tRNA synthetase, encoded by k141_85_6.
- Glutaredoxin (oxidized) + 2 Reduced glutathione → Glutaredoxin (reduced) + Oxidized glutathione in the cytosol. Glutaredoxin reductase (EC 1.8.4.2), no gene assigned.
- H+ + Bicarbonate ⇌ Carbonic acid in the cytosol. Carboxylic acid dissociation, spontaneous (no gene).
- H+ + L-Malate → CO2 + L-Lactate in the cytosol. Malolactic enzyme, encoded by k141_158_38.
- Hydrogen peroxide + H+ + NADH → 2 H2O + NAD+ in the cytosol. NADH peroxidase (EC 1.11.1.1), encoded by k141_29_47 or (k141_128_56 and k141_128_57).
- H+ + NADH + O2 → Hydrogen peroxide + NAD+ in the cytosol. NADH oxidase (EC 1.6.3.1, 1.6.3.3), encoded by k141_17_6 or k141_29_47 or k141_48_22.
- Farnesyl diphosphate + 4 Isopentenyl diphosphate → All-trans-Heptaprenyl diphosphate + 4 Diphosphate in the cytosol. Prenyl transferase, encoded by k141_173_17.
- GTP + Thymidine → DTMP + GDP + H+ in the cytosol. Thymidine kinase GTPThymidine, encoded by k141_84_53.
- C'-(3-Indolyl)-glycerol 3-phosphate → Glyceraldehyde 3-phosphate + Indole in the cytosol. Tryptophan synthase, encoded by k141_155_17 and k141_155_18.
- Indole + L-Serine ⇌ H2O + L-Tryptophan in the cytosol. Tryptophan synthase, encoded by k141_155_17 and k141_155_18.
- Indolepyruvate + L-Phenylalanine ⇌ Phenylpyruvate + L-Tryptophan in the cytosol. Aromatic amino acid aminotransferase phenylalanine, encoded by k141_219_9.
- 4-Methyl-2-oxopentanoate + L-Phenylalanine ⇌ L-Leucine + Phenylpyruvate in the cytosol. Aromatic amino acid aminotransferase phenylalanine, encoded by k141_219_9.
- 4-Methyl-2-oxopentanoate + L-Tryptophan ⇌ Indolepyruvate + L-Leucine in the cytosol. Aromatic amino acid aminotransferase tryptophan, encoded by k141_219_9.
- (S)-3-Methyl-2-oxopentanoate + L-Tryptophan ⇌ L-Isoleucine + Indolepyruvate in the cytosol. Aromatic amino acid aminotransferase tryptophan, encoded by k141_219_9.
- (S)-3-Methyl-2-oxopentanoate + L-Phenylalanine ⇌ L-Isoleucine + Phenylpyruvate in the cytosol. Aromatic amino acid aminotransferase phenylalanine, encoded by k141_219_9.
- (S)-3-Methyl-2-oxopentanoate + L-Tyrosine ⇌ 3-(4-Hydroxyphenyl)pyruvate + L-Isoleucine in the cytosol. Aromatic amino acid aminotransferase tyrosine, encoded by k141_219_9.
- 4-Methyl-2-oxopentanoate + L-Tyrosine ⇌ 3-(4-Hydroxyphenyl)pyruvate + L-Leucine in the cytosol. Aromatic amino acid aminotransferase tyrosine, encoded by k141_219_9.
- Phenylpyruvate + L-Tyrosine ⇌ 3-(4-Hydroxyphenyl)pyruvate + L-Phenylalanine in the cytosol. Aromatic amino acid aminotransferase tyrosine, encoded by k141_219_9.
- Indolepyruvate + L-Tyrosine ⇌ 3-(4-Hydroxyphenyl)pyruvate + L-Tryptophan in the cytosol. Aromatic amino acid aminotransferase tyrosine, encoded by k141_219_9.
- O2 + L-Phenylalanine → CO2 + H2O + 2 Phenylacetamide in the cytosol. L-phenylalanine oxidoreductase (decarboxylating), no gene assigned.
- H2O + 2 Phenylacetamide → H+ + Ammonia + Phenylacetic acid in the cytosol. Amidase, encoded by k141_128_36.